MegaModel for ASV00336;seqs=68229;samples=314 from 1 members (ModelSEED/MicrobiomeNotebooks): Arginine and proline metabolism
Organism: Blautia hydrogenotrophica DSM 10507
22 reactions and 37 genes.
The model file names no subsystems; reactions are grouped by the subsystem or pathway that their identifiers have in BiGG, VMH, KEGG or MetaCyc, so a group may be only a fragment of its pathway.

- trans-4-hydroxy-L-proline <=> cis-4-Hydroxy-D-proline in the cytosol. trans-4-Hydroxy-L-proline 2-epimerase (EC 5.1.1.8), encoded by 476272.5.peg.1717.
- O2 + cis-4-Hydroxy-D-proline => 1-Pyrroline-4-hydroxy-2-carboxylate + Hydrogen peroxide + H+ in the cytosol. cis-4-Hydroxy-D-proline:oxygen oxidoreductase (deaminating) (EC 1.4.3.3), encoded by 476272.5.peg.1721 or 476272.5.peg.689.
- 4-Aminobutanal + H2O + NAD+ => 4-Aminobutanoate + 2 H+ + NADH in the cytosol. Aminobutyraldehyde Dehydrogenase (EC 1.2.1.-, 1.2.1.19, 1.2.1.3), encoded by 476272.5.peg.2040 or 476272.5.peg.2918.
- N(2)-acetyl-L-ornithine + 2-Oxoglutarate <=> 2-acetamido-5-oxopentanoate + L-glutamate in the cytosol. acetylornithine transaminase (EC 2.6.1.11), encoded by 476272.5.2608_7.peg.
- 2-acetamido-5-oxopentanoate + NADP+ + phosphate <=> N-acetyl-L-gamma-glutamyl phosphate(3-) + H+ + NADPH in the cytosol. N-acetyl-g-glutamyl-phosphate reductase (EC 1.2.1.38), encoded by 476272.5.2610_5.peg.
- Acetyl-CoA + L-glutamate => N-acetyl-L-glutamate(2-) + CoA + H+ in the cytosol. N-acetylglutamate synthase (EC 2.3.1.1), encoded by 476272.5.2609_19_1.peg or 476272.5.2609_19_1.peg or 476272.5.3275_2.peg.
- N-acetyl-L-glutamate(2-) + ATP => N-acetyl-L-gamma-glutamyl phosphate(3-) + ADP in the cytosol. acetylglutamate kinase (EC 2.7.2.8), encoded by 476272.5.2609_19_1.peg or 476272.5.3275_2.peg.
- ATP + L-glutamate => ADP + L-Glutamate 5-phosphate in the cytosol. glutamate 5-kinase (EC 2.7.2.11), encoded by 476272.5.170.peg or 476272.5.1862.peg.
- L-Glutamate 5-phosphate + H+ + NADPH <=> L-Glutamate 5-semialdehyde + NADP+ + phosphate in the cytosol. Glutamate-5-semialdehyde dehydrogenase, reversible (EC 1.2.1.41), encoded by 476272.5.173.peg.
- L-Glutamate 5-semialdehyde => 1-Pyrroline-5-carboxylate + H2O + H+ in the cytosol. L-Glutamate 5-Semialdehyde Dehydratase (Spontaneous), no gene assigned.
- NADP+ + L-proline <=> 1-Pyrroline-5-carboxylate + 2 H+ + NADPH in the cytosol. L-ProlineNADP+ 5-oxidoreductase (EC 1.5.1.2), encoded by 476272.5.peg.949.
- agmatinium(2+) + H2O => Putrescine + Urea in the cytosol. agmatinase (EC 3.5.3.11), encoded by 476272.5.peg.1928.
- ATP + CO2 + Ammonium => ADP + Carbamoyl phosphate + 2 H+ in the cytosol. Carbamate kinase, encoded by 476272.5.peg.2710.
- N(2)-acetyl-L-ornithine + Carbamoyl phosphate => N-Acetyl-L-citrulline + phosphate in the cytosol. N-acetylornithine carbamoyltransferase (EC 2.1.3.9), encoded by 476272.5.peg.974.
- Carbamoyl phosphate + Ornithine <=> L-citrulline + H+ + phosphate in the cytosol. ornithine carbamoyltransferase (EC 2.1.3.3), encoded by 476272.5.974_21.peg.
- L-citrulline + L-aspartate + ATP => AMP + N(omega)-(L-Arginino)succinate + H+ + Diphosphate in the cytosol. Argininosuccinate Synthase (EC 6.3.4.5), encoded by 476272.5.2606_23.peg.
- N(omega)-(L-Arginino)succinate <=> L-arginine + Fumarate in the cytosol. Argininosuccinate Lyase (EC 4.3.2.1), encoded by 476272.5.2499_25.peg or 476272.5.364_26.peg.
- 2 ATP + L-glutamine + H2O + Bicarbonate => 2 ADP + Carbamoyl phosphate + L-glutamate + 2 H+ + phosphate in the cytosol. Carbamoyl-Phosphate Synthase (Glutamine-Hydrolysing) (EC 6.3.5.5), encoded by 476272.5.2705_4.peg or 476272.5.2706_1.peg or 476272.5.650_1.peg.
- erythro-4-hydroxy-L-glutamate(1-) + 2-Oxoglutarate => 4-hydroxy-2-oxoglutarate(2-) + L-glutamate in the cytosol. L-Erythro-4-Hydroxyglutamate:2-Oxoglutarate Aminotransferase (EC 2.6.1.1), encoded by 476272.5.peg.1072 or 476272.5.peg.1332 or 476272.5.peg.1445 or 476272.5.peg.1754 or (476272.5.peg.1822 and 476272.5.peg.2176) or 476272.5.peg.1919 or 476272.5.peg.336 or 476272.5.peg.473 or 476272.5.peg.673 or 476272.5.peg.873.
- 5-Methylthioadenosine + H2O => 5-Methylthio-D-ribose + Adenine in the cytosol. methylthioadenosine nucleosidase (EC 3.2.2.16), encoded by 476272.5.peg.1421 or 476272.5.peg.475.
- Ornithine => Ammonium + L-proline in the cytosol. ornithine cyclodeaminase (EC 4.3.1.12), encoded by 476272.5.860.peg.
- NAD+ + L-proline => 1-Pyrroline-5-carboxylate + 2 H+ + NADH in the cytosol. L-ProlineNAD+ 5-Oxidoreductase (EC 1.5.1.2, 1.5.99.8), encoded by 476272.5.peg.949.

Genes: 476272.5.peg.1717, 476272.5.peg.1721, 476272.5.peg.689, 476272.5.peg.2040, 476272.5.peg.2918, 476272.5.2609_19_1.peg, 476272.5.3275_2.peg, 476272.5.peg.974, 476272.5.2608_7.peg, 476272.5.peg.1928, 476272.5.2610_5.peg, 476272.5.2499_25.peg, 476272.5.364_26.peg, 476272.5.2606_23.peg, 476272.5.peg.2710, 476272.5.2705_4.peg, 476272.5.2706_1.peg, 476272.5.650_1.peg, 476272.5.peg.1072, 476272.5.peg.1332, 476272.5.peg.1445, 476272.5.peg.1754, 476272.5.peg.1822, 476272.5.peg.2176, 476272.5.peg.1919, 476272.5.peg.336, 476272.5.peg.473, 476272.5.peg.673, 476272.5.peg.873, 476272.5.173.peg, 476272.5.170.peg, 476272.5.1862.peg, 476272.5.peg.1421, 476272.5.peg.475, 476272.5.974_21.peg, 476272.5.860.peg, 476272.5.peg.949